One subsystem of AGORA2 Pseudomonas aeruginosa 18A, a genome-scale metabolic model of Pseudomonas aeruginosa 18A, version 2.01: 9 reactions and 22 genes.
Reactions are grouped by the subsystem they have in other AGORA2 strains.

- 2 ATP + L-glutamine + Water + Bicarbonate → 2 ADP + Carbamoyl phosphate + L-glutamate + 2 proton + hydrogenphosphate in the cytoplasm. Carbamoyl-Phosphate Synthase (Glutamine-Hydrolysing) (EC 6.3.5.5), encoded by 1286151.3.5580_1.peg or 1286151.3.5582_4.peg.
- L-aspartate + Carbamoyl phosphate → N-Carbamoyl-L-aspartate + proton + hydrogenphosphate in the cytoplasm. aspartate carbamoyltransferase (EC 2.1.3.2), encoded by 1286151.3.1183_5.peg.
- (S)-dihydroorotate + Water ⇌ N-Carbamoyl-L-aspartate + proton in the cytoplasm. Dihydroorotase (EC 3.5.2.3), encoded by 1286151.3.1046_6.peg or 1286151.3.1184_6.peg or 1286151.3.3287_6.peg.
- ATP + L-glutamine + Water + UTP → ADP + CTP + L-glutamate + 2 proton + hydrogenphosphate in the cytoplasm. CTP Synthase (Glutamine) (EC 6.3.4.2), encoded by 1286151.3.5029_19.peg.
- (S)-dihydroorotate + Ubiquinone-8 → Orotate + Ubiquinol-8 in the cytoplasm. dihydoorotic acid dehydrogenase (quinone8) (EC 1.3.5.2), encoded by 1286151.3.2508_12.peg.
- Orotate + 5-Phospho-alpha-D-ribose 1-diphosphate → Orotidine 5-phosphate + Diphosphate in the cytoplasm. Orotidine-5-phosphate pyrophosphate phosphoribosyltransferase (EC 2.4.2.10), encoded by 1286151.3.4367_13.peg.
- proton + Orotidine 5-phosphate → Carbon dioxide + UMP in the cytoplasm. Orotidine-5-Phosphate Decarboxylase (EC 4.1.1.23), encoded by 1286151.3.5310_14.peg.
- (S)-dihydroorotate + Menaquinone 8 → Menaquinol 8 + Orotate in the cytoplasm. dihydroorotic acid (menaquinone-8) (EC 1.3.5.2), encoded by 1286151.3.2508_12.peg.
- alpha-D-Ribose 5-phosphate + uracil ⇌ Water + Pseudouridine 5-phosphate in the cytoplasm. yUMP synthetase (EC 4.2.1.70), encoded by ((PA18A_RS32155 or PA18A_RS29180) and PA18A_RS34325) or ((PA18A_RS11655 or WP_003114324.1) and (PA18A_RS10330 or WP_003094686.1) and PA18A_RS16845 and PA18A_RS06485 and (WP_003104143.1 or PA18A_RS15835) and PA18A_RS32735).

Genes: 1286151.3.1183_5.peg, 1286151.3.5580_1.peg, 1286151.3.5582_4.peg, 1286151.3.5029_19.peg, 1286151.3.2508_12.peg, 1286151.3.1046_6.peg, 1286151.3.1184_6.peg, 1286151.3.3287_6.peg, 1286151.3.5310_14.peg, 1286151.3.4367_13.peg, PA18A_RS32155, PA18A_RS29180, PA18A_RS34325, PA18A_RS11655, WP_003114324.1, PA18A_RS10330, WP_003094686.1, PA18A_RS16845, PA18A_RS06485, WP_003104143.1, PA18A_RS15835, PA18A_RS32735

Subsystem: Pyrimidine synthesis